Path2Models BMID000000142515: genome-scale metabolic model of Hydrogenobacter thermophilus (strain DSM 6534 / IAM 12695 / TK-6)
Generated automatically from KEGG and MetaCyc with the SuBliMinaL Toolbox for the Path2Models project (PMID 24180668). The file also holds 1142 placeholder transport steps without genes, one for each metabolite, which are not listed.

The model has 1125 reactions, 2223 metabolites and 860 genes. Metabolites by compartment: intracellular 1095, extracellular 1095, biomass 33.
The model assigns no subsystems; reactions are grouped by the KEGG pathway of their KEGG reaction, so a group may be only a fragment of its pathway. Arrows are two-way because the pipeline did not curate directions.

Subsystems (reactions, genes):
- Reactions with no subsystem: 343, 243
- Purine metabolism: 78, 65
- Pyrimidine metabolism: 54, 53
- Fatty acid biosynthesis: 44, 11
- Glycolysis / Gluconeogenesis: 35, 43
- Phenylalanine, tyrosine and tryptophan biosynthesis: 30, 31
- Arginine and proline metabolism: 29, 30
- Nitrogen metabolism: 29, 20
- Pyruvate metabolism: 28, 49
- Cysteine and methionine metabolism: 28, 27
- Aminoacyl-tRNA biosynthesis: 27, 52
- Amino sugar and nucleotide sugar metabolism: 26, 22
- Carbon fixation pathways in prokaryotes: 25, 62
- Porphyrin and chlorophyll metabolism: 25, 30
- Valine, leucine and isoleucine biosynthesis: 24, 17
- Citrate cycle (TCA cycle): 23, 38
- Methane metabolism: 22, 54
- One carbon pool by folate: 22, 14
- Folate biosynthesis: 22, 21
- Pantothenate and CoA biosynthesis: 20, 23
- Nicotinate and nicotinamide metabolism: 20, 17
- Pentose phosphate pathway: 19, 24
- Glycine, serine and threonine metabolism: 19, 28
- Glyoxylate and dicarboxylate metabolism: 19, 30
- Alanine, aspartate and glutamate metabolism: 18, 25
- Biotin metabolism: 18, 17
- Starch and sucrose metabolism: 17, 14
- Lipopolysaccharide biosynthesis: 17, 17
- Terpenoid backbone biosynthesis: 17, 21
- Lysine biosynthesis: 16, 24
- Carbon fixation in photosynthetic organisms: 15, 17
- Ubiquinone and other terpenoid-quinone biosynthesis: 14, 9
- Peptidoglycan biosynthesis: 14, 20
- Valine, leucine and isoleucine degradation: 11, 17
- Fructose and mannose metabolism: 10, 9
- Histidine metabolism: 10, 15
- Thiamine metabolism: 10, 15
- Riboflavin metabolism: 10, 10
- Glutathione metabolism: 9, 10
- C5-Branched dibasic acid metabolism: 9, 9
- Vitamin B6 metabolism: 9, 6
- Glycerophospholipid metabolism: 8, 16
- Propanoate metabolism: 7, 16
- Sulfur metabolism: 7, 5
- Chlorocyclohexane and chlorobenzene degradation: 7, 2
- Selenocompound metabolism: 7, 7
- Galactose metabolism: 6, 6
- Butanoate metabolism: 6, 24
- Biosynthesis of unsaturated fatty acids: 6, 5
- D-Glutamine and D-glutamate metabolism: 6, 10
- Inositol phosphate metabolism: 5, 6
- Phenylalanine metabolism: 5, 2
- Glucosinolate biosynthesis: 4, 2
- Streptomycin biosynthesis: 4, 6
- Lipoic acid metabolism: 4, 7
- Lysine degradation: 4, 1
- Pentose and glucuronate interconversions: 3, 6
- beta-Alanine metabolism: 3, 3
- Tyrosine metabolism: 3, 2
- Taurine and hypotaurine metabolism: 3, 5
- Chloroalkane and chloroalkene degradation: 3, 3
- Biosynthesis of siderophore group nonribosomal peptides: 3, 1
- Novobiocin biosynthesis: 2, 3
- Isoquinoline alkaloid biosynthesis: 2, 2
- Tropane, piperidine and pyridine alkaloid biosynthesis: 2, 2
- Fluorobenzoate degradation: 2, 1
- D-Alanine metabolism: 2, 4
- Glycerolipid metabolism: 2, 4
- Toluene degradation: 2, 1
- Zeatin biosynthesis: 2, 1
- Benzoate degradation: 2, 0
- Ascorbate and aldarate metabolism: 1, 2
- Cyanoamino acid metabolism: 1, 2
- Benzoxazinoid biosynthesis: 1, 1
- Butirosin and neomycin biosynthesis: 1, 1
- Polyketide sugar unit biosynthesis: 1, 1
- Biosynthesis of vancomycin group antibiotics: 1, 1
- Tetracycline biosynthesis: 1, 4
- Aflatoxin biosynthesis: 1, 4
- Nitrotoluene degradation: 1, 16
- Fatty acid elongation: 1, 1
- Fatty acid degradation: 1, 1
- N-Glycan biosynthesis: 1, 1
- Biosynthesis of ansamycins: 1, 1
- Aminobenzoate degradation: 1, 1
- Dioxin degradation: 1, 0
- Xylene degradation: 1, 0
- Phosphonate and phosphinate metabolism: 1, 1

Biomass reaction BIOMASS_REACTION: glycine + L-tyrosine zwitterion + L-aspartate(1-) + L-lysinium(1+) + L-threonine zwitterion + L-isoleucine zwitterion + L-leucine zwitterion + L-valine zwitterion + L-argininium(1+) + L-asparagine zwitterion + glutamate(1-) + L-glutamine zwitterion + L-proline + L-histidine zwitterion + L-alanine zwitterion + L-serine + L-cysteine zwitterion + L-methionine zwitterion + L-phenylalanine + L-tryptophan zwitterion + AMP + GMP(3-) + CMP + UMP(2-) + dAMP + dGMP(2-) + dCMP(2-) + dTMP + glycogen + ATP => ADP + phosphate + biomass